A KEGG organism pathway
Organism: Rhodococcus sp. 11-3 (Prokaryotes > Bacteria > Actinomycetota > Rhodococcus)
Genes are placed on KEGG's reference pathway by orthology. The organism may not use every step.
Only part of this genome's gene assignments is listed here.

Reactions:
* 4-Fumarylacetoacetate => Fumarate + Acetoacetate. Acetoacetate + Fumarate <=> 4-Fumarylacetoacetate + H2O (R01364, EC 3.7.1.2). Catalysed by fumarylacetoacetase: fahA (KZJ41_25095).
* Acrylamide => Acrylic acid. Acrylic acid + Ammonia <=> Acrylamide + H2O (R05551, EC 3.5.1.4). Catalysed by amidase: KZJ41_02815, KZJ41_17115, KZJ41_17595.
* 2-Phenylacetamide => Phenylacetic acid. 2-Phenylacetamide + H2O <=> Phenylacetic acid + Ammonia (R02540, EC 3.5.1.4). Catalysed by amidase: KZJ41_02815, KZJ41_17115, KZJ41_17595.

The pathway described above: Styrene degradation - Rhodococcus sp. 11-3
KEGG pathway rhou00643
Class: Metabolism > Xenobiotics biodegradation and metabolism
